Methylglyoxal Metabolism in Escherichia coli (genome 562.54940)
Subsystem of BiGGr 562_54940, a genome-scale metabolic model of Escherichia coli (genome 562.54940). It holds 9 reactions and 10 genes.
The model file names no subsystems; reactions are grouped by the subsystem or pathway that their identifiers have in BiGG, VMH, KEGG or MetaCyc, so a group may be only a fragment of its pathway.

1. methylglyoxal synthase (MGSA), EC 4.2.3.3
   glycerone phosphate(2-) → methylglyoxal + phosphate  (cytosol)
   Genes: FKEICJCK_00937
   Rhea 17937

2. lactoylglutathione lyase (LGTHL), EC 4.4.1.5
   glutathionate(1-) + methylglyoxal → (R)-S-lactoylglutathionate(1-)  (cytosol)
   Genes: FKEICJCK_01631
   Rhea 19069

3. hydroxyacylglutathione hydrolase (GLYOX), EC 3.1.2.6
   H2O + (R)-S-lactoylglutathionate(1-) → glutathionate(1-) + hydron + (R)-lactate  (cytosol)
   Genes: FKEICJCK_00206
   Rhea 25245

4. aldose reductase (methylglyoxal) (ALR2), EC 1.1.1, 1.1.1.-
   hydron + methylglyoxal + NADPH(4-) → hydroxyacetone + NADP(3-)  (cytosol)
   Genes: FKEICJCK_02989 or FKEICJCK_00201 or FKEICJCK_01763 or FKEICJCK_02980
   Rhea 27986

5. L-Lactaldehyde:NADP+ 1-oxidoreductase (LALDO3), EC 1.1.1.283, 1.2.1.49
   hydron + methylglyoxal + NADPH(4-) → (S)-lactaldehyde + NADP(3-)  (cytosol)
   Rhea 21748

6. D-Lactaldehyde:NAD+ 1-oxidoreductase (LALDO2x), EC 1.1.1.78, 1.1.1.79
   hydron + methylglyoxal + NADH(2-) → (R)-lactaldehyde + NAD(1-)  (cytosol)
   Genes: FKEICJCK_03922
   Rhea 24528

7. aldose reductase (methylglyoxal) (nadh) (ALR2x)
   hydron + methylglyoxal + NADH(2-) → hydroxyacetone + NAD(1-)  (cytosol)
   Genes: FKEICJCK_01753
   Rhea 35615

8. glyoxalase III (GLYOX3), EC 4.2.1.130
   H2O + methylglyoxal → hydron + (R)-lactate  (cytosol)
   Genes: FKEICJCK_01945
   Rhea 27754

9. Aminoacetone:oxygen oxidoreductase(deaminating)(flavin-containing) (AACTOOR), EC 1.4.3.21, 1.4.3.4, 1.4.3.6
   ammonioacetone + H2O + dioxygen → hydrogen peroxide + methylglyoxal + ammonium  (cytosol)
   Rhea 28186